Pathway: Cobalamin transport and metabolism - Bradyrhizobium genosp. L
KEGG pathway bgk04980
Organism: Bradyrhizobium genosp. L (Prokaryotes > Bacteria > Alphaproteobacteria > Bradyrhizobium)
Derived from the reference map by orthology, which does not show that the pathway is active here.
Class: Organismal Systems > Digestive system

[Interactions and regulation (reference wiring, genes placed by orthology)]
IC762_31680 [MMAB] activates Cob(II)alamin by binding.
Cobamide coenzyme activates scpA/IC762_11970 [MUT]/IC762_04920 [MUT].
Cobamide coenzyme binds meaB.
meaB binds scpA/IC762_11970 [MUT]/IC762_04920 [MUT].

[Genes]
IC762_31680: cob(I)yrinic acid a,c-diamide adenosyltransferase [K00798; EC 2.5.1.17]
meaB (IC762_11945): methylmalonyl Co-A mutase-associated GTPase MeaB [K07588; EC 3.6.5.-]
scpA (IC762_11960): methylmalonyl-CoA mutase [K01847; EC 5.4.99.2]
IC762_11970: methylmalonyl-CoA mutase small subunit [K01847; EC 5.4.99.2]
IC762_04920: methylmalonyl-CoA mutase small subunit [K01847; EC 5.4.99.2]
scpA (IC762_04925): methylmalonyl-CoA mutase [K01847; EC 5.4.99.2]
metH (IC762_32345): methionine synthase [K00548; EC 2.1.1.13]
